One subsystem of Model Exported from COBRA Toolbox (emilpaulitz/PCM), a genome-scale metabolic model of an organism or community that the file does not name: 7 reactions and 7 genes.

1. 3-isopropylbut-3-enoyl-CoA thioesterase
   H2O, water + 3-Isopropylbut-3-enoyl-CoA => 4 H+, proton + 3-Isopropyl-3-butenoic acid + CoA  (chloroplast)
   Genes: ATws_4_1G15050
   Note: Imported from aragem model, gpr from Uniprot

2. 3-isopropylbut-3-enoyl-CoA thioesterase
   H2O, water + 3-Isopropylbut-3-enoyl-CoA => 4 H+, proton + 3-Isopropyl-3-butenoic acid + CoA  (chloroplast)
   Genes: ATws_4_1G17440
   Note: Imported from aragem model, gpr from Uniprot

3. 3-isopropylbut-3-enoyl-CoA thioesterase
   H2O, water + 3-Isopropylbut-3-enoyl-CoA => 4 H+, proton + 3-Isopropyl-3-butenoic acid + CoA  (chloroplast)
   Genes: ATws_4_1G41030
   Note: Imported from aragem model, gpr from Uniprot

4. 3-isopropylbut-3-enoyl-CoA thioesterase
   H2O, water + 3-Isopropylbut-3-enoyl-CoA => 4 H+, proton + 3-Isopropyl-3-butenoic acid + CoA  (chloroplast)
   Genes: ATws_4_1G61280
   Note: Imported from aragem model, gpr from Uniprot

5. 3-isopropylbut-3-enoyl-CoA thioesterase
   H2O, water + 3-Isopropylbut-3-enoyl-CoA => 4 H+, proton + 3-Isopropyl-3-butenoic acid + CoA  (chloroplast)
   Genes: ATws_4_1G61300
   Note: Imported from aragem model, gpr from Uniprot

6. 3-isopropylbut-3-enoyl-CoA thioesterase
   H2O, water + 3-Isopropylbut-3-enoyl-CoA => 4 H+, proton + 3-Isopropyl-3-butenoic acid + CoA  (chloroplast)
   Genes: ATws_4_2G30170
   Note: Imported from aragem model, gpr from Uniprot

7. 5-exo-hydroxycamphor:NAD+ oxidoreductase
   (+)-exo-5-Hydroxycamphor + NAD+ => NADH + H+, proton + (+)-Bornane-2,5-dione  (chloroplast)
   Genes: ATws_4_1G32740
   Note: Evidence and GPR from Uniprot or BRENDA

Genes: ATws_4_1G15050, ATws_4_1G17440, ATws_4_1G41030, ATws_4_1G61280, ATws_4_1G61300, ATws_4_2G30170, ATws_4_1G32740

Subsystem: Pinene, camphor and geraniol degradation